1898205.8 (emmamglass/ProbioticsAndWomensHealth): Cyanoamino acid metabolism
Organism: Oscillospiraceae bacterium
5 reactions and 5 genes.
The model file names no subsystems; reactions are grouped by the subsystem or pathway that their identifiers have in BiGG, VMH, KEGG or MetaCyc, so a group may be only a fragment of its pathway.
The model names genes by KEGG entries, such as mfol:DXT68_14260. These are probably homologs, not this organism's own genes.

1. (R)-Prunasin beta-D-glucohydrolase, EC 3.2.1.118
   H2O + (R)-Prunasin <-> Mandelonitrile + ALPHA-D-GLUCOSE  (cytosol)
   Genes: mfol:DXT68_14260 or tsh:Tsac_0339 or now:GBF35_11770

2. amygdalin beta-glucosidase, EC 3.2.1.117
   (R)-Prunasin + ALPHA-D-GLUCOSE <-> (R)-Amygdalin + H2O  (cytosol)
   Genes: mfol:DXT68_14260 or tsh:Tsac_0339 or now:GBF35_11770

3. (5-Glutamyl)-peptide:amino-acid 5-glutamyltransferase, EC 2.3.2.2
   L-3-Cyanoalanine + L-Glutamate <-> gamma-Glutamyl-beta-cyanoalanine + H2O  (cytosol)
   Genes: roo:G5S37_31785

4. alpha-Aminopropiononitrile aminohydrolase, EC 3.5.5.1
   alpha-Aminopropiononitrile + 2 H2O + H+ <-> NH3 + D-Alanine  (cytosol)
   Genes: lrs:PX52LOC_04805

5. gamma-Amino-gamma-cyanobutanoate aminohydrolase, EC 3.5.5.1
   4-Amino-4-cyanobutanoic acid + 2 H2O <-> NH3 + D-Glutamate  (cytosol)
   Genes: lrs:PX52LOC_04805

Genes: mfol:DXT68_14260, tsh:Tsac_0339, now:GBF35_11770, roo:G5S37_31785, lrs:PX52LOC_04805